One subsystem of FNEF8-bin_29_2 (celawson87/reverseEcology), a genome-scale metabolic model of an organism or community that the file does not name: 3 reactions and 2 genes.
The model file names no subsystems; reactions are grouped by the subsystem or pathway that their identifiers have in BiGG, VMH, KEGG or MetaCyc, so a group may be only a fragment of its pathway.

reaction | equation | compartment | EC | gene rule | PMID
(S)-3-Hydroxybutanoyl-CoA:NADP+ oxidoreductase | NADP + (S)-3-Hydroxybutyryl-CoA <=> NADPH + H+ + Acetoacetyl-CoA | cytosol | 1.1.1.157 | FNEF8-bin_29_2_CDS_3436 or FNEF8-bin_29_2_CDS_3436 | -
Catechol:oxygen 2,3-oxidoreductase(decyclizing) | O2 + Catechol <=> H+ + 2-Hydroxymuconic semialdehyde | cytosol | 1.13.11.2 | FNEF8-bin_29_2_CDS_4122 | -
2,3-dihydroxybenzenesulfonate 2,3-dioxygenase | H2O + O2 + 3-Sulfocatechol <=> 2 H+ + Sulfite + 2-Hydroxymuconate | cytosol | 1.13.11.2 | FNEF8-bin_29_2_CDS_4122 | -

Genes: FNEF8-bin_29_2_CDS_3436, FNEF8-bin_29_2_CDS_4122

Subsystem: Benzoate degradation